One subsystem of Path2Models BMID000000142623, a genome-scale metabolic model of Staphylococcus aureus subsp. aureus T0131: 8 reactions and 4 genes.
The model assigns no subsystems; reactions are grouped by the KEGG pathway of their KEGG reaction, so a group may be only a fragment of its pathway. Arrows are two-way because the pipeline did not curate directions.

1. ATP:pyridoxal 5'-phosphotransferase, EC 2.7.1.35
   H(+) + pyridoxamine 5'-phosphate(1-) + ADP ⇌ ATP + pyridoxaminium(1+)  (intracellular)
   Genes: SAT0131_00640
   KEGG R02493

2. pyridoxamine-5'-phosphate phosphohydrolase, EC 3.1.3.74
   H2O + pyridoxamine 5'-phosphate(1-) ⇌ pyridoxaminium(1+) + phosphate  (intracellular)
   Genes: SAT0131_00640
   KEGG R02494

3. ATP:pyridoxine 5'-phosphotransferase, EC 2.7.1.-, 2.7.1.35
   H(+) + pyridoxine 5'-phosphate(2-) + ADP ⇌ ATP + pyridoxine  (intracellular)
   Genes: SAT0131_00640
   KEGG R01909

4. pyridoxine-5'-phosphate phosphohydrolase, EC 3.1.3.74
   H2O + pyridoxine 5'-phosphate(2-) ⇌ pyridoxine + phosphate  (intracellular)
   Genes: SAT0131_00640
   KEGG R01911

5. O-Phospho-4-hydroxy-L-threonine phospho-lyase (adding water), EC 4.2.3.1
   H2O + 4-(phosphonooxy)-L-threonine ⇌ 4-hydroxy-L-threonine + phosphate  (intracellular)
   Genes: SAT0131_01400
   KEGG R05086

6. Pyridoxal 5-phosphate synthase, EC 4.3.3.6
   H(+) + pyridoxal 5'-phosphate + 3 H2O + L-glutamate + phosphate ⇌ D-ribulose 5-phosphate(2-) + L-glutamine zwitterion + D-glyceraldehyde 3-phosphate  (intracellular)
   Genes: SAT0131_00569 or SAT0131_00568
   KEGG R07456

7. ATP:pyridoxal 5'-phosphotransferase, EC 2.7.1.35
   H(+) + pyridoxal 5'-phosphate + ADP ⇌ ATP + pyridoxal  (intracellular)
   Genes: SAT0131_00640
   KEGG R00174

8. pyridoxal-5'-phosphate phosphohydrolase, EC 3.1.3.74
   pyridoxal + phosphate ⇌ pyridoxal 5'-phosphate + H2O  (intracellular)
   Genes: SAT0131_00640
   KEGG R00173

Subsystem: Vitamin B6 metabolism